Pentose and glucuronate interconversions in Cronobacter sakazakii 2151
Subsystem of AGORA2 Cronobacter sakazakii 2151, a genome-scale metabolic model of Cronobacter sakazakii 2151, version 2.01. It holds 29 reactions and 48 genes.

1. 2-dehydro-3-deoxy-D-pentonate aldolase (2DDPENGAL)
   2-Dehydro-3-deoxy-L-pentonate <-> glycolaldehyde + Pyruvate  (cytosol)
   Genes: WP_004385992.1

2. 2-Dehydro-3-deoxy-D-fuconate glycolaldehyde (DHDOFGA)
   2-Dehydro-3-deoxy-D-fuconate <-> (R)-lactaldehyde + Pyruvate  (cytosol)
   Genes: WP_004385992.1

3. lacaldehyde reductase (R-propane-1,2-diol forming) (LCARR), EC 1.1.1.77
   H+ + (R)-lactaldehyde + NADH <-> (R)-propane-1,2-diol + NAD+  (cytosol)
   Genes: fucO [WP_004385152.1]

4. arabinose-5-phosphate isomerase (A5PISO), EC 5.3.1.13
   D-ribulose 5-phosphate(2-) <-> D-Arabinose 5-phosphate  (cytosol)
   Genes: UOI_RS0104260 or UOI_RS0100120

5. ATP:D-arabinose 5-phosphotransferase (ARABDPT)
   D-Arabinose + ATP <-> ADP + D-Arabinose 5-phosphate + H+  (cytosol)
   Genes: UOI_RS0102610

6. altronate hydrolase (ALTRH), EC 4.2.1.7
   D-Altronate -> 2-Dehydro-3-deoxy-D-gluconate + H2O  (cytosol)
   Genes: WP_004385812.1 or UOI_RS0104680

7. 2-dehydro-3-deoxygluconokinase (DDGLK), EC 2.7.1.178, 2.7.1.45
   2-Dehydro-3-deoxy-D-gluconate + ATP -> 2-Dehydro-3-deoxy-D-gluconate 6-phosphate + ADP + H+  (cytosol)
   Genes: UOI_RS0101480

8. 2-deoxy-D-gluconate 3-dehydrogenase (DGC3D2)
   2-Dehydro-3-deoxy-D-gluconate + NAD+ <-> 2,5-Diketo-3-deoxy-D-gluconate + H+ + NADH  (cytosol)
   Genes: UOI_RS0110595 or UOI_RS0117860 or WP_004385688.1 or WP_004386565.1

9. L-arabinose isomerase (ARAI), EC 5.3.1.4
   L-arabinose <-> L-Ribulose  (cytosol)
   Genes: (WP_004386430.1 or UOI_RS0105680) or (UOI_RS0114665 or WP_004388285.1 or UOI_RS0115910 or UOI_RS0112565 or WP_004387326.1 or UOI_RS0111365)

10. 2-deoxy-D-gluconate 3-dehydrogenase (DOGDH)
   2-Deoxy-D-gluconate + NAD+ <-> 3-Dehydro-2-deoxy-D-gluconate + H+ + NADH  (cytosol)
   Genes: UOI_RS0117860 or UOI_RS0110595 or WP_004386565.1 or WP_004385688.1

11. D ribose aldose ketose isomerase (DRIBI)
   D-ribose <-> D-ribulose  (cytosol)
   Genes: UOI_RS0112915

12. L-Galactono-1,4-lactone:oxygen 3-oxidoreductase (GLACOR)
   L-Galactono-1,4-lactone + O2 <-> L-ascorbate + Hydrogen peroxide + H+  (cytosol)
   Genes: hemG [WP_004385501.1]

13. D-Galactono-1,4-lactone hydroxyacylhydrolase (GLHAH)
   gamma-D-Galactonolactone + H2O <-> D-Galactonate + H+  (cytosol)
   Genes: arfB [WP_004385443.1]

14. ATP:D-galacturonate 1-phosphotransferase (GLRNTPT)
   ATP + D-Galacturonate <-> ADP + D-Galacturonate 1-phosphate  (cytosol)
   Genes: udk [WP_004386755.1]

15. glucuronate isomerase (D-glucuronate) (GUI1), EC 5.3.1.12
   D-glucuronate <-> D-Fructuronate  (cytosol)
   Genes: UOI_RS0104675 or WP_004385813.1

16. Mannonate oxidoreductase (MANAO), EC 1.1.1.57
   D-Mannonate + NAD+ <-> D-Fructuronate + H+ + NADH  (cytosol)
   Genes: UOI_RS0115180 or WP_004387444.1 or WP_004387248.1 or UOI_RS0112185

17. glucuronate isomerase (D-galacturonate) (GUI2), EC 5.3.1.12
   D-Galacturonate <-> D-Tagaturonate  (cytosol)
   Genes: WP_004385813.1 or UOI_RS0104675

18. tagaturonate reductase (TAGURr), EC 1.1.1.58
   D-Altronate + NAD+ <-> H+ + NADH + D-Tagaturonate  (cytosol)
   Genes: WP_004387157.1 or UOI_RS0111995

19. Lyxose isomerase (LYXI), EC 5.3.1.15
   L-Lyxose -> L-xylulose  (cytosol)

20. Rhamnulokinase (RMK2), EC 2.7.1.5
   ATP + L-xylulose <-> ADP + H+ + L-Xylulose 1-phosphate  (cytosol)
   Genes: WP_015387091.1 or UOI_RS0103110

21. Rhamnulose-1-phosphate aldolase (xylulose-1-phosphate) (RMPA2), EC 4.1.2.19
   L-Xylulose 1-phosphate -> Dihydroxyacetone phosphate + glycolaldehyde  (cytosol)

22. D-mannonate hydrolyase (MNNH), EC 4.2.1.8
   D-Mannonate -> 2-Dehydro-3-deoxy-D-gluconate + H2O  (cytosol)
   Genes: WP_004387445.1 or UOI_RS0115175

23. ATP:D-ribulose-5-phosphate 1-phosphotransferase (PRKIN), EC 2.7.1.19
   ATP + D-ribulose 5-phosphate(2-) <-> ADP + H+ + D-Ribulose 1,5-bisphosphate  (cytosol)
   Genes: CsakCS931_RS17770 [WP_004386597.1] or UOI_RS0105290

24. L-ribulose-5-phosphate 3-epimerase (RB5PE), EC 5.1.3.22, 5.-.-.-
   L-Ribulose 5-phosphate <-> L-Xylulose 5-phosphate  (cytosol)
   Genes: 1159489.3.180_38.peg

25. L-ribulose-phosphate 4-epimerase (RBP4E), EC 5.1.3.4
   L-Ribulose 5-phosphate <-> D-xylulose 5-phosphate(2-)  (cytosol)
   Genes: UOI_RS0105675 or araD [WP_004386431.1]

26. UDP-4-deoxy-4-formamido-L-arabinose:undecaprenyl-phosphate 4-deoxy-4-formamido-L-arabinosyltransferase (UCPDOFAT)
   Uridine 5-diphospho-beta-(4-deoxy-4-formamido-L-arabinose) + Undecaprenyl phosphate <-> Undecaprenyl phosphate alpha-L-Ara4FN + UDP  (cytosol)
   Genes: UOI_RS0100815

27. UDP-glucose 4,6-hydro-lyase (UDP-4-dehydro-6-deoxy-D-glucose-forming) (UDPG46HL)
   UDPglucose <-> H2O + UDP-4-dehydro-6-deoxy-D-glucose  (cytosol)
   Genes: UOI_RS0115175 or WP_004387445.1

28. UDPglucoseNAD+ oxidoreductase (UDPGDr), EC 1.1.1.22
   H2O + 2 NAD+ + UDPglucose <-> 3 H+ + 2 NADH + UDP-D-glucuronate  (cytosol)
   Genes: CsakCS931_RS04855 [WP_004384996.1] or UOI_RS0113040

29. xylose isomerase (XYLI1), EC 5.3.1.5
   aldehydo-D-xylose <-> D-xylulose  (cytosol)
   Genes: (WP_004387593.1 or UOI_RS0101710) or (UOI_RS0100420 or WP_004387524.1)

Genes: WP_004385992.1, UOI_RS0104260, UOI_RS0100120, WP_004385812.1, UOI_RS0104680, UOI_RS0102610, WP_004386430.1, UOI_RS0105680, UOI_RS0114665, WP_004388285.1, UOI_RS0115910, UOI_RS0112565, WP_004387326.1, UOI_RS0111365, UOI_RS0101480, UOI_RS0110595, UOI_RS0117860, WP_004385688.1, WP_004386565.1, UOI_RS0112915, hemG, arfB, udk, UOI_RS0104675, WP_004385813.1, fucO, UOI_RS0115180, WP_004387444.1, WP_004387248.1, UOI_RS0112185, WP_004387445.1, UOI_RS0115175, CsakCS931_RS17770, UOI_RS0105290, 1159489.3.180_38.peg, UOI_RS0105675, araD, WP_015387091.1, UOI_RS0103110, WP_004387157.1, UOI_RS0111995, UOI_RS0100815, CsakCS931_RS04855, UOI_RS0113040, WP_004387593.1, UOI_RS0101710, UOI_RS0100420, WP_004387524.1